One subsystem of Path2Models BMID000000142349, a genome-scale metabolic model of Eubacterium siraeum 70/3: 3 reactions and 3 genes.
The model assigns no subsystems; reactions are grouped by the KEGG pathway of their KEGG reaction, so a group may be only a fragment of its pathway. Arrows are two-way because the pipeline did not curate directions.

reaction | equation | compartment | EC | gene rule | PMID
O3-acetyl-L-serine:hydrogen-sulfide 2-amino-2-carboxyethyltransferase | acetate + L-cysteine zwitterion <-> O-acetyl-L-serine zwitterion + hydrogen sulfide | intracellular | 2.5.1.47, 2.5.1.49, 2.5.1.65, 4.2.99.8 | EUS_26760 | -
acetyl-CoA:L-serine O-acetyltransferase | CoA + O-acetyl-L-serine zwitterion <-> acetyl-CoA(4-) + L-serine | intracellular | 2.3.1.30 | EUS_01740 | -
Succinyl-CoA:L-homoserine O-succinyltransferase | CoA + O-succinyl-L-homoserinate(1-) <-> L-homoserine zwitterion + succinyl-CoA(5-) | intracellular | 2.3.1.46 | EUS_11360 | -

Subsystem: Sulfur metabolism